Ubiquinone and other terpenoid-quinone biosynthesis in Escherichia coli P0305260 4
Subsystem of AGORA2 Escherichia coli P0305260 4, a genome-scale metabolic model of Escherichia coli P0305260 4, version 2.01. It holds 27 reactions and 17 genes.

reaction | equation | compartment | EC | gene rule | PMID
2OMMBOX: oxidoreductase | 2-Octaprenyl-3-methyl-6-methoxy-1,4-benzoquinone + NADPH + O2 → H2O + NADP+ + 2-Octaprenyl-3-methyl-5-hydroxy-6-methoxy-1,4-benzoquinone | cytosol | 1.14.13.- | 1116193.3.638_16.peg | -
DMQMT2: 3-demethylubiquinone-9 3-o-methyltransferase | S-Adenosyl-L-methionine + 2-Octaprenyl-3-methyl-5-hydroxy-6-methoxy-1,4-benzoquinone ⇌ S-Adenosyl-L-homocysteine + Ubiquinone-8 | cytosol | 2.1.1.64 | 1116193.3.2304_11.peg or 1116193.3.2304_11.peg | -
AMMQT72: S-adenosylmethione,2-demthylmenaquinone methyltransferase (menaquinone 7) | S-Adenosyl-L-homocysteine + Menaquinol 7 + NADP+ → 2-Demethylmenaquinone 7 + S-Adenosyl-L-methionine + NADPH | cytosol | - | - | -
DHNAOT7: 1,4-dihydroxy-2-naphthoate polyprenyltransferase | 2-Demethylmenaquinone 7 + CO2 + NADH + Diphosphate → 1,4-Dihydroxy-2-naphthoate + all-trans-Heptaprenyl diphosphate + NAD+ | cytosol | 2.5.1.74 | - | -
DHNAOT: 1,4-dihydroxy-2-naphthoate octaprenyltransferase | 1,4-Dihydroxy-2-naphthoate + all-trans-Octaprenyl diphosphate → 2-Demethylmenaquinone 8 + CO2 + H+ + Diphosphate | cytosol | - | 1116193.3.4178.peg | -
AMMQT8r: S-adenosylmethione:2-demthylmenaquinone methyltransferase (menaquinone 8) | 2-Demethylmenaquinone 8 + S-Adenosyl-L-methionine ⇌ S-Adenosyl-L-homocysteine + H+ + Menaquinone 8 | cytosol | - | 1116193.3.4077.peg | -
DHNAOT4: 1,4-dihydroxy-2-naphthoate octaprenyltransferase | 1,4-Dihydroxy-2-naphthoate + H+ + all-trans-Octaprenyl diphosphate → 2-Demethylmenaquinol 8 + CO2 + Diphosphate | cytosol | 2.5.1.74 | - | -
AMMQLT8: S-adenosylmethione:2-demthylmenaquinole methyltransferase (menaquinone 8) | 2-Demethylmenaquinol 8 + S-Adenosyl-L-methionine → S-Adenosyl-L-homocysteine + H+ + Menaquinol 8 | cytosol | 2.1.1.163 | - | -
DMQMT: 3-Dimethylubiquinonol 3-methyltransferase | 2-Octaprenyl-3-methyl-5-hydroxy-6-methoxy-1,4-benzoquinol + S-Adenosyl-L-methionine → S-Adenosyl-L-homocysteine + H+ + Ubiquinol-8 | cytosol | 2.1.1.64 | - | -
OHPHM: 2-octaprenyl-6-hydroxyphenol methylase | 2-Octaprenyl-6-hydroxyphenol + S-Adenosyl-L-methionine → 2-Octaprenyl-6-methoxyphenol + S-Adenosyl-L-homocysteine + H+ | cytosol | 2.1.1.222, 2.1.1.64 | 1116193.3.2304_11.peg or 1116193.3.2304_11.peg | -
2OMPHH: 2-octaprenyl-6-methoxyphenol hydroxylase | 2-Octaprenyl-6-methoxyphenol + O2 → 2-Octaprenyl-6-methoxy-1,4-benzoquinone + H2O | cytosol | 1.14.13.- | 1116193.3.3031.peg | -
OMPHHX3: 2-octaprenyl-6-methoxyphenol hydroxylase (anaerobic) | 2-Octaprenyl-6-methoxyphenol + 2 ATP + 3 H2O + NAD+ → 2-Octaprenyl-6-methoxy-1,4-benzoquinol + 2 ADP + 3 H+ + NADH + 2 phosphate | cytosol | 1.14.13.- | - | -
OMBZLM: 2-Octaprenyl-6-methoxy-benzoquinol methylase | 2-Octaprenyl-6-methoxy-1,4-benzoquinol + S-Adenosyl-L-methionine → 2-Octaprenyl-3-methyl-6-methoxy- 1,4-benzoquinol + S-Adenosyl-L-homocysteine + H+ | cytosol | 2.1.1.201 | - | -
OMMBLHX3: 2-Octaprenyl-3-methyl-6-methoxy-1,4-benzoquinol hydroxylase (anaerobic) | 2-Octaprenyl-3-methyl-6-methoxy- 1,4-benzoquinol + 2 ATP + 3 H2O + NAD+ → 2-Octaprenyl-3-methyl-5-hydroxy-6-methoxy-1,4-benzoquinol + 2 ADP + 3 H+ + NADH + 2 phosphate | cytosol | 1.14.13.- | - | -
CHRPL: Chorismate pyruvate lyase | chorismate → 4-hydroxybenzoate + Pyruvate | cytosol | 4.1.3.40 | 1116193.3.4288_1.peg | -
HBZOPT: Hydroxybenzoate octaprenyltransferase | 4-hydroxybenzoate + all-trans-Octaprenyl diphosphate → 3-Octaprenyl-4-hydroxybenzoate + Diphosphate | cytosol | 2.5.1.39 | 1116193.3.4289_4.peg | -
OPHBDC: Octaprenyl-hydroxybenzoate decarboxylase | 3-Octaprenyl-4-hydroxybenzoate + H+ → 2-Octaprenylphenol + CO2 | cytosol | 4.1.1.- | 1116193.3.4085_6.peg | -
OPHHX3: 2-Octaprenylphenol hydroxylase (anaerobic) | 2-Octaprenylphenol + 2 ATP + 3 H2O + NAD+ → 2-Octaprenyl-6-hydroxyphenol + 2 ADP + 3 H+ + NADH + 2 phosphate | cytosol | - | - | -
2S6HCC: 2 succinyl 6 hydroxy 2 4 cyclohexadiene 1 carboxylate synthase | 2-Oxoglutarate + H+ + Isochorismate ⇌ 2-Succinyl-6-hydroxy-2,4-cyclohexadiene-1-carboxylate + CO2 + Pyruvate | cytosol | 4.2.99.20, 2.2.1.9 | - | -
SUCBZS: O-succinylbenzoate-CoA synthase | 2-Succinyl-6-hydroxy-2,4-cyclohexadiene-1-carboxylate → H2O + o-Succinylbenzoate | cytosol | 4.2.1.- | 1116193.3.2336.peg | -
SUCBZL: o-succinylbenzoate-CoA ligase | ATP + CoA + o-Succinylbenzoate → AMP + Diphosphate + O-Succinylbenzoyl-CoA | cytosol | 6.2.1.26 | 1116193.3.2335.peg | -
DHNAS: 1,4-dihydroxy-2-naphthoyl-CoA synthase | H+ + O-Succinylbenzoyl-CoA → 1,4-Dihydroxy-2-naphthoyl-CoA + H2O | cytosol | - | ECP03052604_RS11975 | -
NCOAH: 1,4-dihydroxy-2-naphthoyl-CoA hydrolase | 1,4-Dihydroxy-2-naphthoyl-CoA + H2O → CoA + 1,4-Dihydroxy-2-naphthoate + H+ | cytosol | - | 1116193.3.1699.peg | -
NPHS: naphthoate synthase | O-Succinylbenzoyl-CoA → CoA + 1,4-Dihydroxy-2-naphthoate | cytosol | 4.1.3.36 | 1116193.3.2337.peg | -
ICHORS: isochorismate synthase | chorismate ⇌ Isochorismate | cytosol | 5.4.99.6 | 1116193.3.565.peg or 1116193.3.2340.peg | -
SEPHCHS: 2-succinyl-5-enolpyruvyl-6-hydroxy-3-cyclohexene-1-carboxylic-acid synthase | 2-Oxoglutarate + H+ + Isochorismate → 2-Succinyl-5-enolpyruvyl-6-hydroxy-3-cyclohexene-1-carboxylate + CO2 | cytosol | 2.2.1.9 | 1116193.3.2339.peg | -
SHCHCS3: 2-succinyl-6-hydroxy-2,4-cyclohexadiene-1-carboxylate synthase | 2-Succinyl-5-enolpyruvyl-6-hydroxy-3-cyclohexene-1-carboxylate → 2-Succinyl-6-hydroxy-2,4-cyclohexadiene-1-carboxylate + Pyruvate | cytosol | 4.2.99.20 | 1116193.3.2338.peg | -

Genes: 1116193.3.638_16.peg, 1116193.3.3031.peg, 1116193.3.4077.peg, 1116193.3.4288_1.peg, 1116193.3.4178.peg, ECP03052604_RS11975, 1116193.3.2304_11.peg, 1116193.3.4289_4.peg, 1116193.3.565.peg, 1116193.3.2340.peg, 1116193.3.1699.peg, 1116193.3.2337.peg, 1116193.3.4085_6.peg, 1116193.3.2339.peg, 1116193.3.2338.peg, 1116193.3.2335.peg, 1116193.3.2336.peg